Pathway: Glycine, serine and threonine metabolism - Kitasatospora sp. NA04385
KEGG pathway kis00260
Organism: Kitasatospora sp. NA04385 (Prokaryotes > Bacteria > Actinomycetota > Kitasatospora)
Derived from the reference map by orthology, which does not show that the pathway is active here.
Only part of this genome's gene assignments is listed here.
Class: Metabolism > Amino acid metabolism

## Glycine cleavage system (module M00621, complete in this genome)
(1) Glycine + Lipoylprotein <=> [Protein]-S8-aminomethyldihydrolipoyllysine + CO2 (R03425, EC 1.4.4.2). Catalysed by glycine cleavage system P protein (glycine dehydrogenase): gcvP (HUT16_06365).
(2) [Protein]-S8-aminomethyldihydrolipoyllysine + Tetrahydrofolate <=> Dihydrolipoylprotein + 5,10-Methylenetetrahydrofolate + Ammonia (R04125, EC 2.1.2.10). Catalysed by glycine cleavage system T protein (aminomethyltransferase): gcvT (HUT16_23445).
(3) Dihydrolipoylprotein => Lipoylprotein. Dihydrolipoylprotein + NAD+ <=> Lipoylprotein + NADH + H+ (R03815, EC 1.8.1.4). Catalysed by dihydrolipoyl dehydrogenase: lpdA (HUT16_09540), lpdA (HUT16_28900).
(4) From the substrate of step 2: Glycine + Tetrahydrofolate => Ammonia + 5,10-Methylenetetrahydrofolate. Glycine + Tetrahydrofolate + NAD+ <=> 5,10-Methylenetetrahydrofolate + Ammonia + CO2 + NADH + H+ (R01221, EC 1.4.1.27). Catalysed by glycine cleavage system P protein (glycine dehydrogenase): gcvP; dihydrolipoyl dehydrogenase: lpdA; glycine cleavage system T protein (aminomethyltransferase): gcvT; glycine cleavage system H protein: gcvH (HUT16_23440).

## Serine biosynthesis, glycerate-3P => serine (module M00020, partly present)
(1) 3-Phospho-D-glycerate <=> 3-Phosphonooxypyruvate. Reaction R01513.
(2) 3-Phosphonooxypyruvate <=> O-Phospho-L-serine. O-Phospho-L-serine + 2-Oxoglutarate <=> 3-Phosphonooxypyruvate + L-Glutamate (R04173, EC 2.6.1.52). Catalysed by phosphoserine aminotransferase: HUT16_20580.
(3) O-Phospho-L-serine => L-Serine. O-Phospho-L-serine + H2O <=> L-Serine + Orthophosphate (R00582, EC 3.1.3.3). Catalysed by phosphoserine phosphatase: serB (HUT16_26675).

## Further reactions
- O-Phospho-L-homoserine => L-Threonine. O-Phospho-L-homoserine + H2O <=> L-Threonine + Orthophosphate (R01466, EC 4.2.3.1). Catalysed by threonine synthase: HUT16_20235, HUT16_23035.
- L-Serine + L-Homocysteine => L-Cystathionine. L-Serine + L-Homocysteine <=> L-Cystathionine + H2O (R01290, EC 4.2.1.22). Catalysed by cystathionine beta-synthase: HUT16_21660.
- L-2,4-Diaminobutanoate => 1,3-Diaminopropane. L-2,4-Diaminobutanoate <=> 1,3-Diaminopropane + CO2 (R07650, EC 4.1.1.86). Catalysed by L-2,4-diaminobutyrate decarboxylase: HUT16_29625.
- Glycine => 5-Aminolevulinate. Succinyl-CoA + Glycine <=> 5-Aminolevulinate + CoA + CO2 (R00830, EC 2.3.1.37). Catalysed by 5-aminolevulinate synthase: hemA (HUT16_05370).
- L-Threonine => L-2-Amino-3-oxobutanoic acid. L-Threonine + NAD+ <=> L-2-Amino-3-oxobutanoic acid + NADH + H+ (R01465, EC 1.1.1.103). Catalysed by threonine 3-dehydrogenase: tdh (HUT16_34150).
- L-Serine => L-Cysteine. L-Serine + Hydrogen sulfide <=> L-Cysteine + H2O (R00891, EC 4.2.1.22). Catalysed by cystathionine beta-synthase: HUT16_21660.
- L-Serine => L-Tryptophan. L-Serine + Indoleglycerol phosphate <=> L-Tryptophan + D-Glyceraldehyde 3-phosphate + H2O (R02722, EC 4.2.1.20). Catalysed by tryptophan synthase beta chain: trpB (HUT16_08770).

## Modules complete in this genome
- Glycine cleavage system (M00621)
